Kineococcus radiotolerans SRS30216 SEED model (ModelSEED/ProjectNotebooks): genome-scale metabolic model of Kineococcus radiotolerans SRS30216 = ATCC BAA-149
File Kineococcus radiotolerans SRS30216.xml in the GitHub repository ModelSEED/ProjectNotebooks.

The model has 1007 reactions, 1039 metabolites and 677 genes. Metabolites by compartment: cytosol 916, extracellular 123.

Subsystems (reactions, genes):
- Reactions with no subsystem: 467, 331
- Exchange and demand reactions: 62, 0
- pyrimidine conversions: 35, 22
- Purine conversions: 29, 21
- Fatty Acid Biosynthesis FASII: 25, 10
- Folate Biosynthesis: 18, 11
- TCA Cycle: 15, 15
- Branched-Chain Amino Acid Biosynthesis: 13, 10
- NAD and NADP cofactor biosynthesis global: 12, 13
- Methionine Biosynthesis: 12, 14
- De Novo Purine Biosynthesis: 11, 14
- Heme and Siroheme Biosynthesis: 11, 9
- Histidine Biosynthesis: 9, 10
- Arginine Biosynthesis: 9, 8
- Pyridoxin (Vitamin B6) Biosynthesis: 9, 8
- Mevalonate Branch of Isoprenoid Biosynthesis: 9, 9
- Coenzyme A Biosynthesis: 9, 9
- Riboflavin, FMN and FAD metabolism: 8, 6
- Common Pathway For Synthesis of Aromatic Compounds (DAHP synthase to chorismate): 7, 8
- Formaldehyde assimilation: Ribulose monophosphate pathway: 7, 9
- Tryptophan synthesis: 6, 5
- n-Phenylalkanoic acid degradation: 6, 2
- Glycolysis and Gluconeogenesis: 6, 7
- Methylcitrate cycle: 6, 6
- Glutamine, Glutamate, Aspartate and Asparagine Biosynthesis: 6, 9
- Inositol catabolism: 6, 8
- Thiamin biosynthesis: 6, 5
- Lysine Biosynthesis DAP Pathway: 6, 6
- Menaquinone and Phylloquinone Biosynthesis: 6, 6
- Pentose phosphate pathway: 5, 5
- Pyruvate metabolism II: acetyl-CoA, acetogenesis from pyruvate: 5, 8
- Isoleucine degradation: 5, 5
- Glycerol and Glycerol-3-phosphate Uptake and Utilization: 5, 6
- Histidine Degradation: 5, 6
- Phenylalanine and Tyrosine Branches from Chorismate: 5, 3
- Sialic Acid Metabolism: 4, 3
- L-rhamnose utilization: 4, 3
- Threonine and Homoserine Biosynthesis: 4, 5
- Pterin biosynthesis: 4, 1
- Valine degradation: 4, 4
- Proline Synthesis: 4, 3
- MLST: 4, 4
- D-Galacturonate Utilization: 4, 4
- Fermentations: Mixed acid: 3, 3
- Ribitol, Xylitol, Arabitol, Mannitol and Sorbitol utilization: 3, 6
- Pyruvate Alanine Serine Interconversions: 3, 3
- Ubiquinone Biosynthesis: 3, 3
- Trehalose Biosynthesis: 3, 4
- Deoxyribose and Deoxynucleoside Catabolism: 3, 2
- Lysine degradation: 3, 5
- Maltose and Maltodextrin Utilization: 3, 5
- Isoprenoid Biosynthesis: 3, 2
- Serine Biosynthesis: 3, 8
- Pyruvate metabolism I: anaplerotic reactions, PEP: 3, 3
- Glycine cleavage system: 3, 4
- Glycerolipid and Glycerophospholipid Metabolism in Bacteria: 3, 3
- Proline, 4-hydroxyproline uptake and utilization: 3, 2
- Glyoxylate bypass: 3, 5
- Acetyl-CoA fermentation to Butyrate: 2, 2
- Alanine biosynthesis: 2, 2
- Lactose and Galactose Uptake and Utilization: 2, 4
- Sucrose Metabolism: 2, 2
- Polyamine Metabolism: 2, 2
- Carotenoids: 2, 2
- One-carbon metabolism by tetrahydropterines: 2, 2
- Mannose Metabolism: 2, 2
- Urea decomposition: 2, 3
- dTDP-rhamnose synthesis: 2, 2
- Leucine Degradation and HMG-CoA Metabolism: 2, 2
- Catechol branch of beta-ketoadipate pathway: 2, 2
- Serine-glyoxylate cycle: 2, 2
- Chitin and N-acetylglucosamine utilization: 2, 4
- Entner-Doudoroff Pathway: 2, 2
- Threonine degradation: 1, 1
- CMP-N-acetylneuraminate Biosynthesis: 1, 1
- Teichoic and lipoteichoic acids biosynthesis: 1, 1
- Dihydroxyacetone kinases: 1, 2
- Methicillin resistance in Staphylococci: 1, 2
- D-ribose utilization: 1, 3
- Siderophore enterobactin biosynthesis and ferric enterbactin transport: 1, 1
- Arginine and Ornithine Degradation: 1, 1
- Beta-Glucoside Metabolism: 1, 1
- D-Tagatose and Galactitol Utilization: 1, 3
- Nudix proteins (nucleoside triphosphate hydrolases): 1, 2
- Aromatic amino acid degradation: 1, 1
- Butanol Biosynthesis: 1, 1
- Fructose utilization: 1, 2
- LOS core oligosaccharide biosynthesis: 1, 1
- Threonine anaerobic catabolism gene cluster: 1, 1
- Protein Acetylation and Deacetylation in Bacteria: 1, 2
- Fructooligosaccharides(FOS) and Raffinose Utilization: 1, 1
- Phenylalanine synthesis: 1, 1
- Protection from Reactive Oxygen Species: 1, 1
- D-gluconate and ketogluconates metabolism: 1, 2
- Methanogenesis: 1, 1
- Sucrose utilization: 1, 1
- Hexitol degradation: 1, 1
- Calvin-Benson cycle: 1, 1
- Cobalamin synthesis: 1, 1
- Propanediol utilization: 1, 1
- Formate dehydrogenase: 1, 3
- Respiratory dehydrogenases 1: 1, 1
- tRNA processing: 1, 4
- Glu-tRNA(Gln) transamidation: 1, 1
- Inorganic Sulfur Assimilation: 1, 1
- D-galactarate, D-glucarate and D-glycerate catabolism: 1, 1
- Di-Inositol-Phosphate biosynthesis: 1, 1
- Terminal cytochrome C oxidases: 1, 3
- Coenzyme B12 biosynthesis: 1, 2
- Chorismate Synthesis: 1, 1
- tRNA modification Archaea Henri: 1, 1
- Biotin biosynthesis: 1, 1

Biomass reaction Biomass: 40 H2O + 40 ATP + 3.5966e-06 NAD + 3.21316e-06 NADP + 3.11643e-06 CoA + 1.35281e-05 PPi + 3.04081e-06 FAD + 9.67867e-06 Pyridoxal phosphate + 5.9673e-06 S-Adenosyl-L-methionine + 6.88137e-06 AMP + 3.87777e-06 Heme + 4.329e-05 Mn2+ + 5.39898e-06 GDP + 3.663e-05 Zn2+ + 4.57875e-06 GTP + 7.39426e-06 CMP + 2.48016e-05 Sulfate + 4.96032e-06 CTP + 5.62873e-06 TPP + 3.77929e-05 Cu2+ + 5.95238e-05 Ca2+ + 5.37461e-06 Tetrahydrofolate + 5.93754e-06 CDP + 6.80272e-05 Cl- + 6.57722e-06 GMP + 4.03551e-05 Co2+ + 1.50789e-06 Calomide + 5.0551e-06 10-Formyltetrahydrofolate + 6.10501e-05 K+ + 6.33232e-06 Riboflavin + 9.92063e-05 Mg + 5.20996e-06 5-Methyltetrahydrofolate + 2.62219e-06 Siroheme + 1.42401e-05 Bactoprenyl diphosphate + 4.2517e-05 Fe2+ + 4.2517e-05 fe3 + 9.86497e-07 tcam + 0.025 DNA + 0.05 mRNA + 0.5 Protein + 6.66933e-06 ACP + 3.39167e-06 2-Demethylmenaquinone 8 + 3.32535e-06 Menaquinone 8 + 6.6387e-06 Peptidoglycan polymer (n subunits) + 1.57353e-06 glycerol teichoic acid (n=45), linked, unsubstituted + 1.13852e-06 glycerol teichoic acid (n=45), linked, D-ala substituted + 8.40653e-07 glycerol teichoic acid (n=45), linked, glucose substituted + 2.84803e-06 Stearoyllipoteichoic acid (n=24), linked, unsubstituted + 2.8654e-06 Isoheptadecanoyllipoteichoic acid (n=24), linked, unsubstituted + 2.8654e-06 Anteisoheptadecanoyllipoteichoic acid (n=24), linked, unsubstituted + 1.54653e-06 Stearoyllipoteichoic acid (n=24), linked, glucose substituted + 1.55164e-06 Isoheptadecanoyllipoteichoic acid (n=24), linked, glucose substituted + 1.55164e-06 Anteisoheptadecanoyllipoteichoic acid (n=24), linked, glucose substituted + 1.38621e-06 Stearoyllipoteichoic acid (n=24), linked, N-acetyl-D-glucosamine + 1.39031e-06 Isoheptadecanoyllipoteichoic acid (n=24), linked, N-acetyl-D-glucosamine + 1.39031e-06 Anteisoheptadecanoyllipoteichoic acid (n=24), linked, N-acetyl-D-glucosamine + 2.08063e-06 Stearoyllipoteichoic acid (n=24), linked, D-alanine substituted + 2.08988e-06 Isoheptadecanoyllipoteichoic acid (n=24), linked, D-alanine substituted + 2.08988e-06 Anteisoheptadecanoyllipoteichoic acid (n=24), linked, D-alanine substituted + 1.70999e-05 Stearoylcardiolipin (B. subtilis) + 1.77809e-05 Isoheptadecanoylcardiolipin (B. subtilis) + 1.77809e-05 Anteisoheptadecanoylcardiolipin (B. subtilis) => 40 ADP + 40 Phosphate + 40 H+ + 1.50789e-06 Dimethylbenzimidazole + 1.50789e-06 Cobinamide + Biomass + 6.66933e-06 apo-ACP + 1.01914e-05 Peptidoglycan polymer (n-1 subunits)